Organism: Mus musculus
Category: Metabolite Pathway / Metabolic

## Description
A triglyceride (TG, triacylglycerol, TAG, or triacylglyceride) is an ester derived from glycerol and three fatty acids. Triglycerides are the main constituents of body fat in humans and other animals, as well as vegetable fat. They are also present in the blood to enable the bidirectional transference of adipose fat and blood glucose from the liver, and are a major component of human skin oils (Wikipedia). De novo biosynthesis of triglycerides is also known as the phosphatidic acid pathway, and it is mainly associated with the liver and adipose tissue. All membrane-localized enzymes are coloured dark green in the image. First, dihydroxyacetone phosphate (or glycerone phosphate) from glycolysis is used by the cytosolic enzyme glycerol-3-phosphate dehydrogenase [NAD(+)] to synthesize sn-glycerol 3-phosphate. Second, the mitochondrial outer membrane enzyme glycerol-3-phosphate acyltransferase esterifies an acyl-group to the sn-1 position of sn-glycerol 3-phosphate to form 1-acyl-sn-glycerol 3-phosphate (lysophosphatidic acid or LPA). The next three steps are localized to the endoplasmic reticulum membrane. The enzyme 1-acyl-sn-glycerol-3-phosphate acyltransferase converts LPA into phosphatidic acid (1,2-diacyl-sn-glycerol 3-phosphate) by esterifying an acyl-group to the sn-2 position of the glycerol backbone. Next, magnesium-dependent phosphatidate phosphatase catalyzes the conversion of phosphatidic acid into diacylglycerol. Last, the enzyme diacylglycerol O-acyltransferase synthesizes triacylglycerol from diacylglycerol and a fatty acyl-CoA.

## Proteins
Diacylglycerol O-acyltransferase 1 (Dgat1, Q9Z2A7); Glycerol-3-phosphate acyltransferase 1, mitochondrial (Gpam, Q61586); Phosphatidate phosphatase LPIN1 (Lpin1, Q91ZP3); 1-acyl-sn-glycerol-3-phosphate acyltransferase beta (Agpat2, Q8K3K7); Glycerol-3-phosphate dehydrogenase [NAD(+)], cytoplasmic (Gpd1, P13707)

## Metabolites
Coenzyme A; DG(18:4(6Z,9Z,12Z,15Z)/20:1(11Z)/0:0); Dihomo-gamma-Linolenoyl-CoA; Dihydroxyacetone phosphate; Glycerol 3-phosphate; Gondoyl-CoA; Hydrogen Ion; LPA(18:4(6Z,9Z,12Z,15Z)/0:0); NAD; NADH; PA(18:4(6Z,9Z,12Z,15Z)/20:1(11Z)); Phosphate; Stearidonoyl-CoA; TG(18:4(6Z,9Z,12Z,15Z)/20:1(11Z)/20:3(8Z,11Z,14Z)); Water

## Steps
1. NADH + Dihydroxyacetone phosphate + Hydrogen Ion => NAD + Glycerol 3-phosphate; catalyst: Glycerol-3-phosphate dehydrogenase [NAD(+)], cytoplasmic (Gpd1)
2. Glycerol 3-phosphate + Stearidonoyl-CoA => Coenzyme A + LPA(18:4(6Z,9Z,12Z,15Z)/0:0); catalyst: Glycerol-3-phosphate acyltransferase 1, mitochondrial (Gpam)
3. Transport: LPA(18:4(6Z,9Z,12Z,15Z)/0:0) [Mitochondrial Outer Membrane] => LPA(18:4(6Z,9Z,12Z,15Z)/0:0) [Endoplasmic Reticulum Membrane]
4. Gondoyl-CoA + LPA(18:4(6Z,9Z,12Z,15Z)/0:0) => Coenzyme A + PA(18:4(6Z,9Z,12Z,15Z)/20:1(11Z)); catalyst: 1-acyl-sn-glycerol-3-phosphate acyltransferase beta (Agpat2)
5. Water + PA(18:4(6Z,9Z,12Z,15Z)/20:1(11Z)) => DG(18:4(6Z,9Z,12Z,15Z)/20:1(11Z)/0:0) + Phosphate; catalyst: Phosphatidate phosphatase LPIN1 (Lpin1)
6. Dihomo-gamma-Linolenoyl-CoA + DG(18:4(6Z,9Z,12Z,15Z)/20:1(11Z)/0:0) => Coenzyme A + TG(18:4(6Z,9Z,12Z,15Z)/20:1(11Z)/20:3(8Z,11Z,14Z)); catalyst: Diacylglycerol O-acyltransferase 1 (Dgat1)

## Linked pathways
Glycolysis via Dihydroxyacetone phosphate

## References
PMID 8944226, PMID 3027100, PMID 3755721, PMID 3015943, PMID 11792863, PMID 11138012, PMID 16141072

Pathway: De Novo Triacylglycerol Biosynthesis TG(18:4(6Z,9Z,12Z,15Z)/20:1(11Z)/20:3(8Z,11Z,14Z)) (SMP0067301, PW068311)